Urea cycle and metabolism of amino groups in Arabidopsis thaliana
Subsystem of AraGEM (desmondlun/MOST), a genome-scale metabolic model of Arabidopsis thaliana. It holds 22 reactions and 18 genes.

1. glutamate dehydrogenase, putative, mitochondrial, EC 1.4.1.2, 1.4.1.4
   L-Glutamate_m + NAD+ + H2O_m -> 2-Oxoglutarate_m + NH3_m + NADH + H+_m  (mitochondrion)
   Genes: AT1G51720

2. aminoacylase, putative / N-acyl-L-amino-acid amidohydrolase, putative, EC 3.5.1.14, 3.5.1.16
   N-Acetylornithine + H2O_c -> Acetate_c + L-Ornithine_c  (cytosol)
   Genes: AT1G44180 or AT1G44820 or AT4G17830

3. arginase, putative, EC 3.5.3.1
   L-Arginine + H2O_c <-> L-Ornithine_c + Urea  (cytosol)
   Genes: ARGAH1

4. ornithine--oxo-acid aminotransferase (ornithine aminotransferase/ornithine ketoacid aminotransferase), putative, EC 2.6.1.13
   L-Ornithine_c + 2-Oxoglutarate_c <-> L-Glutamate 5-semialdehyde + L-Glutamate_c  (cytosol)

5. delta 1-pyrroline-5-carboxylate synthetase A / P5CS A (P5CS1), EC 1.2.1.41
   L-Glutamate 5-semialdehyde + Orthophosphate_c + NADP+ <-> L-Glutamyl 5-phosphate + NADPH + H+_c  (cytosol)
   Genes: P5CS2

6. pyrroline-5-carboxylate reductase, EC 1.5.1.2
   L-Proline + NAD+ <-> (S)-1-Pyrroline-5-carboxylate + NADH + H+_c  (cytosol)
   Genes: P5CR

7. semialdehyde dehydrogenase family protein, EC 1.2.1.38
   N-Acetyl-L-glutamate 5-semialdehyde + Orthophosphate_c + NADP+ <-> N-Acetyl-L-glutamate 5-phosphate + NADPH + H+_c  (cytosol)

8. delta 1-pyrroline-5-carboxylate synthetase A / P5CS A (P5CS1), EC 1.2.1.41
   ATP_c + L-Glutamate_c -> ADP_c + L-Glutamyl 5-phosphate  (cytosol)
   Genes: P5CS2

9. Carbon-dioxide:ammonia ligase, EC 6.3.4.16
   2 ATP_c + NH3_c + CO2_c + H2O_c <-> 2 ADP_c + Orthophosphate_c + Carbamoyl phosphate  (cytosol)
   Genes: CARB

10. ornithine carbamoyltransferase, chloroplast / ornithine transcarbamylase / OTCase (OTC), EC 2.1.3.3
   Carbamoyl phosphate + L-Ornithine_c <-> Orthophosphate_c + L-Citrulline_c  (cytosol)
   Genes: OTC Closed in the default model.

11. arginosuccinate synthase family, EC 6.3.4.5
   ATP_c + L-Citrulline_c + L-Aspartate_c <-> AMP_c + Pyrophosphate_c + N-(L-Arginino)succinate  (cytosol)
   Genes: AT4G24830

12. argininosuccinate lyase (AtArgH), EC 4.3.2.1
   N-(L-Arginino)succinate <-> Fumarate + L-Arginine  (cytosol)
   Genes: AT5G10920

13. glutamate dehydrogenase, putative, EC 1.4.1.2, 1.4.1.3
   L-Glutamate_c + NAD+ + H2O_c -> 2-Oxoglutarate_c + NH3_c + NADH + H+_c  (cytosol)
   Genes: GDH3 or GDH2 or GDH1

14. acetylornithine aminotransferase, mitochondrial, putative / acetylornithine transaminase, putative / AOTA, putative / ACOAT, putative, EC 2.6.1.11
   N-Acetylornithine + 2-Oxoglutarate_c <-> N-Acetyl-L-glutamate 5-semialdehyde + L-Glutamate_c  (cytosol)

15. arginine biosynthesis protein ArgJ family, EC 2.3.1.35
   Acetyl-CoA + L-Glutamate_c -> CoA_c + N-Acetyl-L-glutamate  (cytosol)
   Genes: AT2G37500

16. arginine biosynthesis protein ArgJ family, EC 2.3.1.35
   N-Acetylornithine + L-Glutamate_c <-> L-Ornithine_c + N-Acetyl-L-glutamate  (cytosol)
   Genes: AT2G37500

17. aspartate/glutamate/uridylate kinase family protein, EC 2.7.2.8
   ATP_c + N-Acetyl-L-glutamate -> ADP_c + N-Acetyl-L-glutamate 5-phosphate  (cytosol)
   Genes: NAGK

18. urease, putative / urea amidohydrolase, putative, EC 3.5.1.5
   Urea + H2O_c -> CO2_c + 2 NH3_c  (cytosol)

19. ornithine carbamoyltransferase, chloroplast / ornithine transcarbamylase / OTCase (OTC), EC 2.1.3.3
   Carbamoyl phosphate + L-Ornithine_m <-> Orthophosphate_m + L-Citrulline_m  (mitochondrion)
   Genes: OTC

20. spermidine synthase 1 (SPDSYN1) / putrescine aminopropyltransferase 1, EC 2.5.1.16
   S-Adenosylmethioninamine + Putrescine -> 5'-Methylthioadenosine + Spermidine  (cytosol)
   Genes: SPDS1 or SPDS2

21. Carbon-dioxide:ammonia ligase, EC 6.3.4.16
   2 ATP_p + NH3_p + CO2_p + H2O_p <-> 2 ADP_p + Orthophosphate_p + Carbamoyl phosphate  (plastid)
   Genes: CARB Closed in the default model.

22. ornithine carbamoyltransferase, chloroplast / ornithine transcarbamylase / OTCase (OTC), EC 2.1.3.3
   Carbamoyl phosphate + L-Ornithine_p <-> Orthophosphate_p + L-Citrulline_p  (plastid)
   Genes: OTC